Organism: Bos taurus
Category: Metabolic

## Summary
A triglyceride (TG, triacylglycerol, TAG, or triacylglyceride) is an ester derived from glycerol and three fatty acids. Triglycerides are the main constituents of body fat in humans and other animals, as well as vegetable fat. They are also present in the blood to enable the bidirectional transference of adipose fat and blood glucose from the liver, and are a major component of human skin oils (Wikipedia). De novo biosynthesis of triglycerides is also known as the phosphatidic acid pathway, and it is mainly associated with the liver and adipose tissue. All membrane-localized enzymes are coloured dark green in the image. First, dihydroxyacetone phosphate (or glycerone phosphate) from glycolysis is used by the cytosolic enzyme glycerol-3-phosphate dehydrogenase [NAD(+)] to synthesize sn-glycerol 3-phosphate. Second, the mitochondrial outer membrane enzyme glycerol-3-phosphate acyltransferase esterifies an acyl-group to the sn-1 position of sn-glycerol 3-phosphate to form 1-acyl-sn-glycerol 3-phosphate (lysophosphatidic acid or LPA). The next three steps are localized to the endoplasmic reticulum membrane. The enzyme 1-acyl-sn-glycerol-3-phosphate acyltransferase converts LPA into phosphatidic acid (1,2-diacyl-sn-glycerol 3-phosphate) by esterifying an acyl-group to the sn-2 position of the glycerol backbone. Next, magnesium-dependent phosphatidate phosphatase catalyzes the conversion of phosphatidic acid into diacylglycerol. Last, the enzyme diacylglycerol O-acyltransferase synthesizes triacylglycerol from diacylglycerol and a fatty acyl-CoA.

## Reactions and transport
1. NADH + Dihydroxyacetone phosphate + Hydrogen Ion => NAD + Glycerol 3-phosphate; catalysed by Glycerol-3-phosphate dehydrogenase [NAD(+)], cytoplasmic (GPD1)
2. Decanoyl-CoA + Glycerol 3-phosphate => Coenzyme A + LPA(10:0/0:0); catalysed by Dihydroxyacetone phosphate acyltransferase (GNPAT)
3. Transport: LPA(10:0/0:0) [Mitochondrial Outer Membrane] => LPA(10:0/0:0) [Endoplasmic Reticulum Membrane]
4. LPA(10:0/0:0) + Isotridecanoyl-CoA => Coenzyme A + PA(10:0/i-13:0); catalysed by 1-acyl-sn-glycerol-3-phosphate acyltransferase alpha (AGPAT1)
5. Water + PA(10:0/i-13:0) => DG(10:0/i-13:0/0:0) + Phosphate; catalysed by Lipin 1 (LPIN1)
6. DG(10:0/i-13:0/0:0) + Isopentadecanoyl-CoA => Coenzyme A + TG(10:0/i-13:0/i-15:0); catalysed by Diacylglycerol O-acyltransferase 1 (DGAT1)

## Linked pathways
Glycolysis via Dihydroxyacetone phosphate

## Proteins
Glycerol-3-phosphate dehydrogenase [NAD(+)], cytoplasmic (GPD1, Q5EA88); Dihydroxyacetone phosphate acyltransferase (GNPAT, A4IF87); Lipin 1 (LPIN1, E1BPE8); Diacylglycerol O-acyltransferase 1 (DGAT1, Q8MK44); 1-acyl-sn-glycerol-3-phosphate acyltransferase alpha (AGPAT1, Q95JH2)

## Metabolites
Coenzyme A; DG(10:0/i-13:0/0:0); Decanoyl-CoA; Dihydroxyacetone phosphate; Glycerol 3-phosphate; Hydrogen Ion; Isopentadecanoyl-CoA; Isotridecanoyl-CoA; LPA(10:0/0:0); NAD; NADH; PA(10:0/i-13:0); Phosphate; TG(10:0/i-13:0/i-15:0); Water

Pathway: De Novo Triacylglycerol Biosynthesis TG(10:0/i-13:0/i-15:0) (SMP0108855, PW109898)